One subsystem of Carnobacterium_maltaromaticum_A39_bc83__testmultiplegenomes.RAST.fbamodel (TheMEMOLab/SalmonMicrobialGenomeAtlas_SMGA), a genome-scale metabolic model of Carnobacterium maltaromaticum: 4 reactions and 13 genes.
The model file names no subsystems; reactions are grouped by the subsystem or pathway that their identifiers have in BiGG, VMH, KEGG or MetaCyc, so a group may be only a fragment of its pathway.

- D-fructose-1-phosphate ⇌ Glycerone-phosphate + D-Glyceraldehyde in the cytosol_0. D-Fructose 1-phosphate D-glyceraldehyde-3-phosphate-lyase (EC 4.1.2.13), encoded by Carnobacterium_maltaromaticum_A39_bc83__testmultiplegenomes.RAST.CDS.207.
- L-Sorbose + Protein N-pros-phosphohistidine ⇌ L-Sorbose 1P + Protein histidine in the cytosol_0. Protein-N(pai)-phosphohistidine:sugar N(pai)-phosphotransferase (EC 2.7.1.69), encoded by Carnobacterium_maltaromaticum_A39_bc83__testmultiplegenomes.RAST.CDS.1144 or Carnobacterium_maltaromaticum_A39_bc83__testmultiplegenomes.RAST.CDS.4278 or Carnobacterium_maltaromaticum_A39_bc83__testmultiplegenomes.RAST.CDS.131 or Carnobacterium_maltaromaticum_A39_bc83__testmultiplegenomes.RAST.CDS.1145 or Carnobacterium_maltaromaticum_A39_bc83__testmultiplegenomes.RAST.CDS.132 or Carnobacterium_maltaromaticum_A39_bc83__testmultiplegenomes.RAST.CDS.4190.
- ATP + D-fructose-1-phosphate → ADP + H+ + D-fructose-1,6-bisphosphate in the cytosol_0. ATP:D-fructose-1-phosphate 6-phosphotransferase (EC 2.7.1.56), encoded by (Carnobacterium_maltaromaticum_A39_bc83__testmultiplegenomes.RAST.CDS.139 or Carnobacterium_maltaromaticum_A39_bc83__testmultiplegenomes.RAST.CDS.2251) and (Carnobacterium_maltaromaticum_A39_bc83__testmultiplegenomes.RAST.CDS.139 or Carnobacterium_maltaromaticum_A39_bc83__testmultiplegenomes.RAST.CDS.2741).
- D-mannose-6-phosphate ⇌ D-Mannose1-phosphate in the cytosol_0. D-Mannose 6-phosphate 1,6-phosphomutase (EC 5.4.2.8), encoded by Carnobacterium_maltaromaticum_A39_bc83__testmultiplegenomes.RAST.CDS.2995 or Carnobacterium_maltaromaticum_A39_bc83__testmultiplegenomes.RAST.CDS.1268 or Carnobacterium_maltaromaticum_A39_bc83__testmultiplegenomes.RAST.CDS.1269.

Genes: Carnobacterium_maltaromaticum_A39_bc83__testmultiplegenomes.RAST.CDS.207, Carnobacterium_maltaromaticum_A39_bc83__testmultiplegenomes.RAST.CDS.1144, Carnobacterium_maltaromaticum_A39_bc83__testmultiplegenomes.RAST.CDS.4278, Carnobacterium_maltaromaticum_A39_bc83__testmultiplegenomes.RAST.CDS.131, Carnobacterium_maltaromaticum_A39_bc83__testmultiplegenomes.RAST.CDS.1145, Carnobacterium_maltaromaticum_A39_bc83__testmultiplegenomes.RAST.CDS.132, Carnobacterium_maltaromaticum_A39_bc83__testmultiplegenomes.RAST.CDS.4190, Carnobacterium_maltaromaticum_A39_bc83__testmultiplegenomes.RAST.CDS.139, Carnobacterium_maltaromaticum_A39_bc83__testmultiplegenomes.RAST.CDS.2251, Carnobacterium_maltaromaticum_A39_bc83__testmultiplegenomes.RAST.CDS.2741, Carnobacterium_maltaromaticum_A39_bc83__testmultiplegenomes.RAST.CDS.2995, Carnobacterium_maltaromaticum_A39_bc83__testmultiplegenomes.RAST.CDS.1268, Carnobacterium_maltaromaticum_A39_bc83__testmultiplegenomes.RAST.CDS.1269

Subsystem: Fructose and mannose metabolism